Organism: Bos taurus
Category: Metabolite Pathway / Metabolic
Propagated by homology from SMP0041826

Summary
A triglyceride (TG, triacylglycerol, TAG, or triacylglyceride) is an ester derived from glycerol and three fatty acids. Triglycerides are the main constituents of body fat in humans and other animals, as well as vegetable fat. They are also present in the blood to enable the bidirectional transference of adipose fat and blood glucose from the liver, and are a major component of human skin oils. (Wikipedia) De novo biosynthesis of triglycerides is also known as the phosphatidic acid pathway, and it is mainly associated with the liver and adipose tissue. All membrane-localized enzymes are coloured dark green in the image. First, dihydroxyacetone phosphate (or glycerone phosphate) from glycolysis is used by the cytosolic enzyme glycerol-3-phosphate dehydrogenase [NAD(+)] to synthesize sn-glycerol 3-phosphate. Second, the mitochondrial outer membrane enzyme glycerol-3-phosphate acyltransferase esterifies an acyl-group to the sn-1 position of sn-glycerol 3-phosphate to form 1-acyl-sn-glycerol 3-phosphate (lysophosphatidic acid or LPA). The next three steps are localized to the endoplasmic reticulum membrane. The enzyme 1-acyl-sn-glycerol-3-phosphate acyltransferase converts LPA into phosphatidic acid (1,2-diacyl-sn-glycerol 3-phosphate) by esterifying an acyl-group to the sn-2 position of the glycerol backbone. Next, magnesium-dependent phosphatidate phosphatase catalyzes the conversion of phosphatidic acid into diacylglycerol. Last, the enzyme diacylglycerol O-acyltransferase synthesizes triacylglycerol from diacylglycerol and a fatty acyl-CoA.

Reactions among these elements
1. Dihydroxyacetone phosphate + NADH => Glycerol 3-phosphate + NAD; catalyst: Glycerol-3-phosphate dehydrogenase [NAD(+)], cytoplasmic (GPD1)
2. Isodocosanoyl-CoA + Glycerol 3-phosphate => Coenzyme A + LysoPA(i-22:0/0:0); catalyst: Glycerol-3-phosphate acyltransferase (GNPAT)
3. LysoPA(i-22:0/0:0) + Nonadecanoyl-CoA => Coenzyme A + PA(i-22:0/19:0); catalyst: 1-Acyl-sn-glycerol-3-phosphate acyltransferase
4. PA(i-22:0/19:0) + Water => DG(i-22:0/19:0/0:0) + Phosphate; catalyst: Phosphatidate phosphatase
5. DG(i-22:0/19:0/0:0) + Anteisoheptadecanoyl-CoA => TG(i-22:0/19:0/a-17:0) + Coenzyme A; catalyst: Diacylglycerol O-acyltransferase

Proteins
Glycerol-3-phosphate dehydrogenase [NAD(+)], cytoplasmic (GPD1, Q5EA88)

Metabolites
Anteisoheptadecanoyl-CoA; Coenzyme A; DG(i-22:0/19:0/0:0); Dihydroxyacetone phosphate; Glycerol 3-phosphate; Hydrogen Ion; Isodocosanoyl-CoA; LysoPA(i-22:0/0:0); NAD; NADH; Nonadecanoyl-CoA; PA(i-22:0/19:0); Phosphate; TG(i-22:0/19:0/a-17:0); Water

References
PMID 16305752, PMID 16276094, PMID 11860120, PMID 19393038, PMID 11827942, PMID 12077321

Pathway: De Novo Triacylglycerol Biosynthesis TG(i-22:0/19:0/a-17:0) (SMP0165181)